One subsystem of SRR9222422.asm1 (Gibbons-Lab/2021_microbiome_course_data), a genome-scale metabolic model of an organism or community that the file does not name: 10 reactions and 1 gene.
The model file names no subsystems; reactions are grouped by the subsystem or pathway that their identifiers have in BiGG, VMH, KEGG or MetaCyc, so a group may be only a fragment of its pathway.

1. TNT nitroreductase 4 Hydroxylamino 2 6 dinitrotoluene
   H+ + 2 NADPH + 2 4 6 Trinitrotoluene => 4 Hydroxylamino 2 6 dinitrotoluene + H2O + 2 NADP+  (cytosol)
   Genes: k79_92_13

2. 2 4 6 dinitrotoluene meisenheimer dihydrideTNT derived hydroxylamines condensation
   4 Hydroxylamino 2 6 dinitrotoluene + 2 4 6 trinitrotoluene Meisenheimer dihydride complex => N N bis 3 5 dinitrotolyl amine + H2O + Nitrite  (cytosol)
   Genes: none (spontaneous)

3. N N bis 3 5 dinitrotolyl  amine extrusion pump
   N N bis 3 5 dinitrotolyl amine [cytosol] + H+ [periplasm] => N N bis 3 5 dinitrotolyl amine [extracellular space] + H+ [cytosol]

4. TNT nitroreductase 4 Hydroxylamino 2 6 dinitrotoluene
   H+ + 2 NADH + 2 4 6 Trinitrotoluene => 4 Hydroxylamino 2 6 dinitrotoluene + H2O + 2 NAD+  (cytosol)
   Genes: k79_92_13

5. TNT nitroreductase 2 Hydroxylamino 4 6 dinitrotoluene
   H+ + 2 NADPH + 2 4 6 Trinitrotoluene => 2 Hydroxylamino 4 6 dinitrotoluene + H2O + 2 NADP+  (cytosol)
   Genes: k79_92_13

6. 2 4 6 dinitrotoluene meisenheimer dihydrideTNT derived hydroxylamines condensation
   2 Hydroxylamino 4 6 dinitrotoluene + 2 4 6 trinitrotoluene Meisenheimer dihydride complex => N 2 methyl 3 5 dinitrophenyl 4 methyl 3 5 dinitroaniline + H2O + Nitrite  (cytosol)
   Genes: none (spontaneous)

7. N  2 methyl 3 5 dinitrophenyl  4 methyl 3 5 dinitroaniline extrusion pump
   N 2 methyl 3 5 dinitrophenyl 4 methyl 3 5 dinitroaniline [cytosol] + H+ [periplasm] => N 2 methyl 3 5 dinitrophenyl 4 methyl 3 5 dinitroaniline [extracellular space] + H+ [cytosol]

8. TNT nitroreductase 2 Hydroxylamino 4 6 dinitrotoluene
   H+ + 2 NADH + 2 4 6 Trinitrotoluene => 2 Hydroxylamino 4 6 dinitrotoluene + H2O + 2 NAD+  (cytosol)
   Genes: k79_92_13

9. TNT nitroreductase Meisenheimer monohydride complex forming
   H+ + NADPH + 2 2 4 6 Trinitrotoluene => NADP+ + 2 2 4 6 Trinitrotoluene Meisenheimer monohydride complex  (cytosol)
   Genes: k79_92_13

10. TNT nitroreductase Meisenheimer dihydride complex forming
   H+ + NADPH + 2 2 4 6 Trinitrotoluene Meisenheimer monohydride complex => NADP+ + 2 2 4 6 trinitrotoluene Meisenheimer dihydride complex  (cytosol)
   Genes: k79_92_13

Subsystem: Xenobiotic tolerance